EMBL GEMs Eubacterium ramulus ATCC 29099: Methionine Metabolism
Organism: Eubacterium ramulus ATCC 29099
10 reactions and 10 genes.
The model file names no subsystems; reactions are grouped by the subsystem or pathway that their identifiers have in BiGG, VMH, KEGG or MetaCyc, so a group may be only a fragment of its pathway.

reaction | equation | compartment | EC | gene rule | PMID
CYSTGL: Cystathionine g lyase | L-Cystathionine + H2O -> 2-Oxobutanoate + L-Cysteine + Ammonium | cytosol | 4.4.1.1 | WP_021740157.1 | -
CYSTL: Cystathionine b-lyase | L-Cystathionine + H2O -> L-Homocysteine + Ammonium + Pyruvate | cytosol | 4.4.1.8 | WP_021738240.1 | -
AHCi: Adenosylhomocysteinase | S-Adenosyl-L-homocysteine + H2O <-> Adenosine + L-Homocysteine | cytosol | 3.3.1.1 | WP_021738177.1 | -
HCYSMT: Homocysteine S-methyltransferase | S-Adenosyl-L-methionine + L-Homocysteine -> S-Adenosyl-L-homocysteine + H+ + L-Methionine | cytosol | 2.1.1.10 | ACIRUQ_RS10255 [WP_021737602_1] | -
METAT: Methionine adenosyltransferase | ATP + H2O + L-Methionine -> S-Adenosyl-L-methionine + Phosphate + Diphosphate | cytosol | 2.5.1.6 | WP_044962990.1 | -
METS: Methionine synthase | 5-Methyltetrahydrofolate + L-Homocysteine -> H+ + L-Methionine + 5,6,7,8-Tetrahydrofolate | cytosol | 2.1.1.13 | ACIRUQ_RS10250 [WP_021737603_1] or WP_021737604.1 | -
HSERTA: Homoserine O trans acetylase | Acetyl-CoA + L-Homoserine <-> CoA + O Acetyl L homoserine | cytosol | 2.3.1.31 | ACIRUQ_RS11850 [WP_021738621_1] or ACIRUQ_RS08320 [WP_022036036_1] | -
AHSERL2: O acetylhomoserine  thiol  lyase | Hydrogen sulfide + O Acetyl L homoserine -> Acetate + H+ + L-Homocysteine | cytosol | 2.5.1.49 | WP_021740157.1 or WP_021740380.1 or ACIRUQ_RS08320 [WP_022036036_1] | -
HSST: Homoserine O-succinyltransferase | L-Homoserine + Succinyl-CoA -> CoA + O-Succinyl-L-homoserine | cytosol | 2.3.1.46 | ACIRUQ_RS11850 [WP_021738621_1] | -
SHSL2r: O-succinylhomoserine lyase (H2S) | Hydrogen sulfide + O-Succinyl-L-homoserine -> H+ + L-Homocysteine + Succinate | cytosol | 2.5.1.48 | ACIRUQ_RS08320 [WP_022036036_1] | -

Genes: WP_021738177.1, WP_021740157.1, WP_021740380.1, ACIRUQ_RS08320, WP_021738240.1, ACIRUQ_RS10255, ACIRUQ_RS11850, WP_044962990.1, ACIRUQ_RS10250, WP_021737604.1